Lactobacillus paralimentarius DSM 13961 = JCM 10707 (Tjmoutinho/Lactobacillus): Lysine biosynthesis
Organism: Companilactobacillus paralimentarius
7 reactions and 4 genes.
The model file names no subsystems; reactions are grouped by the subsystem or pathway that their identifiers have in BiGG, VMH, KEGG or MetaCyc, so a group may be only a fragment of its pathway.

1. N6-Acetyl-LL-2,6-diaminoheptanedioate amidohydrolase (rxn01972_c), EC 3.5.1.47
   H2O + N-acetyl-LL-2,6-diaminopimelate <-> Acetate + LL-2,6-Diaminopimelate  (cytosol)
   Genes: 1423765_._3_._peg_._371

2. LL-2,6-Diaminoheptanedioate 2-epimerase (rxn01974_c), EC 5.1.1.7
   LL-2,6-Diaminopimelate <-> meso-2,6-Diaminopimelate  (cytosol)
   Genes: 1423765_._3_._peg_._376

3. meso-2,6-diaminoheptanedioate carboxy-lyase (L-lysine-forming) (rxn00313_c), EC 4.1.1.20
   H+ + meso-2,6-Diaminopimelate <-> CO2 + L-Lysine  (cytosol)
   Genes: 1423765_._3_._peg_._373

4. UDP-N-acetylmuramoyl-L-alanyl-D-glutamate:(L)-meso-2,6-diaminoheptanedioate gamma-ligase (ADP-forming) (rxn02011_c), EC 6.3.2.13
   ATP + meso-2,6-Diaminopimelate + UDP-N-acetylmuramoyl-L-alanyl-D-glutamate -> ADP + Phosphate + H+ + UDP-N-acetylmuramoyl-L-alanyl-D-gamma-glutamyl-meso-2-6-diaminopimelate  (cytosol)

5. UDP-N-acetylmuramoyl-L-alanyl-D-glutamyl-meso-2,6-diaminoheptanedioate:D-alanyl-D-alanine ligase(ADP-forming) (rxn03164_c), EC 6.3.2.10, 6.3.2.15
   ATP + Ala-Ala + UDP-N-acetylmuramoyl-L-alanyl-D-gamma-glutamyl-meso-2-6-diaminopimelate -> ADP + Phosphate + H+ + UDP-N-acetylmuramoyl-L-alanyl-D-glutamyl-6-carboxy-L-lysyl-D-alanyl- D-alanine  (cytosol)

6. rxn03012 (rxn03012_c), EC 3.5.99.-
   L-2-Amino-6-oxopimelate -> H2O + H+ + tetrahydrodipicolinate  (cytosol)

7. Acetyl-CoA:L-2,3,4,5-tetrahydrodipicolinate N2-acetyltransferase (rxn03030_c), EC 2.3.1.89
   H2O + Acetyl-CoA + tetrahydrodipicolinate <-> CoA + L-2-Acetamido-6-oxopimelate  (cytosol)
   Genes: 1423765_._3_._peg_._372